One subsystem of GCA_025148125.1 (dienerlab/2026_strain_course), a genome-scale metabolic model of an organism or community that the file does not name: 3 reactions and 2 genes.

reaction | equation | compartment | EC | gene rule | PMID
Urea:carbon-dioxide ligase (ADP-forming) | ATP + Urea + H2CO3 => Phosphate + H+ + ADP + Allophanate | cytosol | 6.3.4.6 | CP102267_1_1243 or CP102267_1_1245 | -
carbamate hydro-lyase | 2 H+ + Carbamate <=> CO2 + NH3 | cytosol | 3.5.1.110, 4.2.1.104 | - | -
Urea carboxylase | H2O + CO2 + ATP + Urea => Phosphate + 2 H+ + ADP + Allophanate | cytosol | 6.3.4.6 | CP102267_1_1243 or CP102267_1_1245 | -

Subsystem: urea degradation I